One subsystem of GCA_000018045.1 (dienerlab/2026_strain_course), a genome-scale metabolic model of an organism or community that the file does not name: 22 reactions and 4 genes.

1. Succinyl-CoA:acetyl-CoA C-acyltransferase, EC 2.3.1.16, 2.3.1.9
   CoA + 3-Oxoadipyl-CoA => Acetyl-CoA + Succinyl-CoA  (cytosol)
   Genes: CP000822_1_154 or CP000822_1_3508 or CP000822_1_369 or CP000822_1_457

2. acetyl-CoA:propanoyl-CoA 2-C-acetyltransferase, EC 2.3.1.16, 2.3.1.9
   Acetyl-CoA + Propionyl-CoA <=> CoA + 2-Methylacetoacetyl-CoA  (cytosol)
   Genes: CP000822_1_154 or CP000822_1_3508 or CP000822_1_369 or CP000822_1_457

3. butanoyl-CoA:acetyl-CoA C-butanoyltransferase, EC 2.3.1.16, 2.3.1.9
   Acetyl-CoA + Butyryl-CoA <=> CoA + 3-Oxohexanoyl-CoA  (cytosol)
   Genes: CP000822_1_154 or CP000822_1_3508 or CP000822_1_369 or CP000822_1_457

4. Octanoyl-CoA:acetyl-CoA C-acyltransferase, EC 2.3.1.16, 2.3.1.9
   Acetyl-CoA + Octanoyl-CoA <=> CoA + 3-Oxodecanoyl-CoA  (cytosol)
   Genes: CP000822_1_154 or CP000822_1_3508 or CP000822_1_369 or CP000822_1_457

5. myristoyl-CoA:acetylCoA C-myristoyltransferase, EC 2.3.1.16, 2.3.1.9
   Acetyl-CoA + Myristoyl-CoA <=> CoA + 3-Oxopalmitoyl-CoA  (cytosol)
   Genes: CP000822_1_154 or CP000822_1_3508 or CP000822_1_369 or CP000822_1_457

6. Decanoyl-CoA:acetyl-CoA C-acyltransferase, EC 2.3.1.16, 2.3.1.9
   Acetyl-CoA + Decanoyl-CoA <=> CoA + 3-Oxododecanoyl-CoA  (cytosol)
   Genes: CP000822_1_154 or CP000822_1_3508 or CP000822_1_369 or CP000822_1_457

7. Hexanoyl-CoA:acetyl-CoA C-acyltransferase, EC 2.3.1.16, 2.3.1.9
   Acetyl-CoA + Hexanoyl-CoA <=> CoA + 3-Oxooctanoyl-CoA  (cytosol)
   Genes: CP000822_1_154 or CP000822_1_3508 or CP000822_1_369 or CP000822_1_457

8. rxn03796, EC 2.3.1.16, 2.3.1.9
   CoA + Benzoyl acetyl-CoA <=> H+ + Acetyl-CoA + Benzoyl-CoA  (cytosol)
   Genes: CP000822_1_154 or CP000822_1_3508 or CP000822_1_369 or CP000822_1_457

9. Acyl-CoA:acetyl-CoA C-acyltransferase, EC 2.3.1.16, 2.3.1.9
   Acetyl-CoA + Acyl-CoA <=> CoA + 3-Oxoacyl-CoA  (cytosol)
   Genes: CP000822_1_154 or CP000822_1_3508 or CP000822_1_369 or CP000822_1_457

10. Lauroyl-CoA:acetyl-CoA C-acyltransferase, EC 2.3.1.16, 2.3.1.9
   Acetyl-CoA + Lauroyl-CoA <=> CoA + 3-Oxotetradecanoyl-CoA  (cytosol)
   Genes: CP000822_1_154 or CP000822_1_3508 or CP000822_1_369 or CP000822_1_457

11. rxn07681, EC 2.3.1.16, 2.3.1.9
   Acetyl-CoA + OPC6-CoA <=> CoA + 3-Oxo-OPC8-CoA  (cytosol)
   Genes: CP000822_1_154 or CP000822_1_3508 or CP000822_1_369 or CP000822_1_457

12. rxn07685, EC 2.3.1.16, 2.3.1.9
   Acetyl-CoA + OPC4-CoA <=> CoA + 3-Oxo-OPC6-CoA  (cytosol)
   Genes: CP000822_1_154 or CP000822_1_3508 or CP000822_1_369 or CP000822_1_457

13. rxn07689, EC 2.3.1.16, 2.3.1.9
   Acetyl-CoA + (+)-7-Isojasmonic acid CoA <=> CoA + 3-Oxo-OPC4-CoA  (cytosol)
   Genes: CP000822_1_154 or CP000822_1_3508 or CP000822_1_369 or CP000822_1_457

14. rxn07727, EC 2.3.1.16, 2.3.1.9
   Acetyl-CoA + (4Z,7Z,10Z,13Z,16Z,19Z)-Docosahexaenoyl-CoA <=> CoA + (6Z,9Z,12Z,15Z,18Z,21Z)-3-Oxotetracosahexa-6,9,12,15,18,21-enoyl-CoA  (cytosol)
   Genes: CP000822_1_154 or CP000822_1_3508 or CP000822_1_369 or CP000822_1_457

15. rxn07743, EC 2.3.1.16, 2.3.1.9
   Acetyl-CoA + (4Z,7Z,10Z,13Z,16Z)-Docosapentaenoyl-CoA <=> CoA + (6Z,9Z,12Z,15Z,18Z)-3-Oxotetracosapenta-6,9,12,15,18-enoyl-CoA  (cytosol)
   Genes: CP000822_1_154 or CP000822_1_3508 or CP000822_1_369 or CP000822_1_457

16. 7-methyl-3-oxo-6-octenoyl-CoA:acetyl-CoA C-acyltransferase, EC 2.3.1.16, 2.3.1.9
   CoA + 7-Methyl-3-oxo-6-octenoyl-CoA <=> Acetyl-CoA + 5-Methylhex-4-enoyl-CoA  (cytosol)
   Genes: CP000822_1_154 or CP000822_1_3508 or CP000822_1_369 or CP000822_1_457

17. 3-methylcrotonyl-CoA:acetyl-CoA C-acyltransferase, EC 2.3.1.16, 2.3.1.9
   CoA + 5-Methyl-3-oxo-4-hexenoyl-CoA <=> H+ + Acetyl-CoA + Dimethylacryloyl-CoA  (cytosol)
   Genes: CP000822_1_154 or CP000822_1_3508 or CP000822_1_369 or CP000822_1_457

18. 3-ketoacyl-CoA thiolase, EC 2.3.1.16, 2.3.1.9
   CoA + 3-Oxostearoyl-CoA => H+ + Acetyl-CoA + Palmitoyl-CoA  (cytosol)
   Genes: CP000822_1_154 or CP000822_1_3508 or CP000822_1_369 or CP000822_1_457

19. 3alpha,7alpha,12alpha-trihydroxy-5beta-cholanoyl-CoA:propanoyl-CoA C-acyltransferase, EC 2.3.1.176
   Propionyl-CoA + Choloyl-CoA <=> CoA + 3alpha,7alpha,12alpha-Trihydroxy-5beta-24-oxocholestanoyl-CoA  (cytosol)
   Genes: CP000822_1_154 or CP000822_1_3508 or CP000822_1_457

20. acetyl-CoA C-acyltransferase, putative / 3-ketoacyl-CoA thiolase, putative, EC 2.3.1.16, 2.3.1.9
   CoA + 3alpha,7alpha-Dihydroxy-5beta-24-oxocholestanoyl-CoA => Propionyl-CoA + Chenodeoxyglycocholoyl-CoA  (cytosol)
   Genes: CP000822_1_154 or CP000822_1_3508 or CP000822_1_369 or CP000822_1_457

21. 4,8,12-Trimethyltridecanoyl-CoA:propanoyl-CoA C2-4,8,12-trimethyltridecanoyltransferase, EC 2.3.1.176
   Propionyl-CoA + 4,8,12-Trimethyltridecanoyl-CoA <=> CoA + 3-Oxopristanoyl-CoA  (cytosol)
   Genes: CP000822_1_154 or CP000822_1_3508 or CP000822_1_457

22. Propanoyl-CoA:acetyl-CoA C-acyltransferase, EC 2.3.1.176
   Propionyl-CoA + Chenodeoxycholoyl-CoA <=> CoA + 3alpha,7alpha-Dihydroxy-5beta-24-oxocholestanoyl-CoA  (cytosol)
   Genes: CP000822_1_154 or CP000822_1_3508 or CP000822_1_457

Genes: CP000822_1_154, CP000822_1_3508, CP000822_1_369, CP000822_1_457

Subsystem: sitosterol degradation to androstenedione